Exchange and demand reactions in an organism or community that the file does not name
Subsystem of iGD1575 (diCenzo-GC/Tn-Core), a genome-scale metabolic model of an organism or community that the file does not name. It holds 74 reactions.

Boundary reactions, extracellular space, both ways: Mg; H+; fe3; K+; Zn2+; Phosphate; Sulfate; Mn2+; D-Glucose; H2O; Na+; NH3; Fe2+; BIOT; Ca2+; Thiamin; Cu2+; Co2+; O2.
Boundary reactions, extracellular space, leaves the system: Choline; L-Lysine; Fumarate; L-Proline; L-Methionine; XAN; D-Ribose; L-Aspartate; GLCN; HYXN; Succinate; PPi; Cd2+; Cytosine; Nitrate; Glycine; Uracil; Ornithine; L-Arginine; Urea; Allantoin; Nitrite; CO2; 4-Hydroxy-benzylalcohol; 5-Methylthioadenosine; Malonate; Stachydrine; D-Mannose; D-Malate; L-Malate; Cbl; N2.
Boundary reactions, cytosol, leaves the system: glycogen(n-1); Biomass.
Boundary reactions, cytosol, both ways: tetradecenoate; tRNA-Glu; tRNA(Pro); tRNA(Ala); tRNA(Arg); tRNA(Asn); tRNA(Asp); tRNA(Cys); tRNA(Gln); tRNA(Gly); tRNA(His); tRNA(Ile); tRNA(Leu); tRNA(Lys); tRNA(Met); tRNA(Phe); tRNA(Ser); tRNA(Thr); tRNA(Trp); tRNA(Tyr); tRNA(Val).